# Biosynthesis of secondary metabolites - Anopheles coluzzii (part 2 of 2)
KEGG pathway acoz01110
Organism: Anopheles coluzzii (Eukaryotes > Animals > Insects > Diptera)
Derived from the reference map by orthology, which does not show that the pathway is active here.
Only part of this genome's gene assignments is listed here.

Further reactions
- Phosphatidate <=> 1-Acyl-sn-glycerol 3-phosphate. Phosphatidate + CoA <=> 1-Acyl-sn-glycerol 3-phosphate + Acyl-CoA (R02241, EC 2.3.1.51). Catalysed by lysophosphatidate acyltransferase: Agpat1 (120949404), 120954962, 120954964; lysophospholipid acyltransferase 1/2: oys (120961028); lysophosphatidic acid acyltransferase / lysophosphatidylinositol acyltransferase: 120949870.
- 1,2-Diacyl-sn-glycerol <=> Phosphatidate. ATP + 1,2-Diacyl-sn-glycerol <=> ADP + Phosphatidate (R02240, EC 2.7.1.107). Catalysed by diacylglycerol kinase (ATP): Dgk (120948903), 120953568, 120955996, 120961628, Dgkepsilon (120961704).
- Links Triacylglycerol and 1,2-Diacyl-sn-glycerol. Triacylglycerol + CoA <=> 1,2-Diacyl-sn-glycerol + Acyl-CoA (R02251, EC 2.3.1.20). Catalysed by diacylglycerol O-acyltransferase 1: mdy (120959456).
- Phosphatidylcholine <=> (9Z,12Z,15Z)-Octadecatrienoic acid. Phosphatidylcholine + H2O <=> 1-Acyl-sn-glycero-3-phosphocholine + (9Z,12Z,15Z)-Octadecatrienoic acid (R07859, EC 3.1.1.4). Catalysed by secretory phospholipase A2: 120947803, 120947804, 120948004, GIIIspla2 (120955998), GXIVsPLA2 (120956804), 120958968; calcium-independent phospholipase A2: iPLA2-VIA (120948318).
- Phosphatidylethanolamine <=> 1,2-Diacyl-sn-glycerol. Phosphatidylethanolamine + H2O <=> 1,2-Diacyl-sn-glycerol + Ethanolamine phosphate (R02052, EC 3.1.4.62). Catalysed by sphingomyelin synthase / ceramide phosphoethanolamine synthase / phosphatidylethanolamine phospholipase C: 120955126; ceramide phosphoethanolamine synthase / phosphatidylethanolamine phospholipase C: 120949474.
- Phosphatidylethanolamine <=> 1,2-Diacyl-sn-glycerol. CDP-ethanolamine + 1,2-Diacyl-sn-glycerol <=> CMP + Phosphatidylethanolamine (R02057, EC 2.7.8.1). Catalysed by ethanolaminephosphotransferase: 120957557, 120959875; choline/ethanolamine phosphotransferase: bbc (120960040).
- ADP <=> ATP. ATP + NDP <=> ADP + Nucleoside triphosphate (R00331, EC 2.7.4.6). Catalysed by nucleoside-diphosphate kinase: 120950856, awd (120951225), 120951583.
- L-Ornithine <=> L-Glutamate 5-semialdehyde. L-Ornithine + 2-Oxoglutarate <=> L-Glutamate 5-semialdehyde + L-Glutamate (R00667, EC 2.6.1.13). Catalysed by ornithine--oxo-acid transaminase: Oat (120961528), 120961529.
- L-Glutamate 5-semialdehyde <=> L-Glutamyl 5-phosphate. L-Glutamate 5-semialdehyde + Orthophosphate + NADP+ <=> L-Glutamyl 5-phosphate + NADPH + H+ (R03313, EC 1.2.1.41). Catalysed by delta-1-pyrroline-5-carboxylate synthetase: P5CS.
- L-Ornithine <=> Putrescine. L-Ornithine <=> Putrescine + CO2 (R00670, EC 4.1.1.17). Catalysed by ornithine decarboxylase: 120956653, 120957554, 120957555, 120957556, 120958185, 120958461.
- S-Adenosylmethioninamine + Putrescine <=> Spermidine. S-Adenosylmethioninamine + Putrescine <=> 5'-Methylthioadenosine + Spermidine (R01920, EC 2.5.1.16). Catalysed by spermidine synthase: SpdS (120958617).
- sn-Glycerol 3-phosphate <=> Glycerone phosphate. sn-Glycerol 3-phosphate + NAD+ <=> Glycerone phosphate + NADH + H+ (R00842, EC 1.1.1.8). Catalysed by glycerol-3-phosphate dehydrogenase (NAD+): Gpdh1 (120952035).
- sn-Glycerol 3-phosphate <=> Glycerone phosphate. sn-Glycerol 3-phosphate + FAD <=> Glycerone phosphate + FADH2 (R00848, EC 1.1.5.3). Catalysed by glycerol-3-phosphate dehydrogenase: Gpo1 (120947799).
- sn-Glycerol 3-phosphate <=> 1-Acyl-sn-glycerol 3-phosphate. sn-Glycerol 3-phosphate + Acyl-CoA <=> 1-Acyl-sn-glycerol 3-phosphate + CoA (R00851, EC 2.3.1.15). Catalysed by glycerol-3-phosphate O-acyltransferase 1/2: mino (120961171); glycerol-3-phosphate O-acyltransferase 3/4: Gpat4 (120947454).
- D-Ribulose 5-phosphate <=> D-Xylulose 5-phosphate (R01529, EC 5.1.3.1). Catalysed by ribulose-phosphate 3-epimerase: Rpe (120951134).
- 4-Hydroxy-3-polyprenylbenzoate <=> 3,4-Dihydroxy-5-polyprenylbenzoate. 4-Hydroxy-3-polyprenylbenzoate + 2 Reduced [2Fe-2S] ferredoxin + Oxygen + 2 H+ <=> 3,4-Dihydroxy-5-polyprenylbenzoate + 2 Oxidized [2Fe-2S] ferredoxin + H2O (R08770, EC 1.14.15.45). Catalysed by 4-hydroxy-3-polyprenylbenzoate 5-hydroxylase / 2-methoxy-6-polyprenylphenol 4-hydroxylase: Coq6 (120952377).
- 3,4-Dihydroxy-5-polyprenylbenzoate <=> 3-Methoxy-4-hydroxy-5-polyprenylbenzoate. 3,4-Dihydroxy-5-polyprenylbenzoate + S-Adenosyl-L-methionine <=> 3-Methoxy-4-hydroxy-5-polyprenylbenzoate + S-Adenosyl-L-homocysteine (R08771, EC 2.1.1.114). Catalysed by polyprenyldihydroxybenzoate methyltransferase / 3-demethylubiquinol 3-O-methyltransferase: 120957077, Coq3 (120958582).
- 2-Polyprenyl-6-methoxyphenol <=> 2-Polyprenyl-6-methoxy-1,4-benzoquinone. 2-Polyprenyl-6-methoxyphenol + Oxygen <=> 2-Polyprenyl-6-methoxy-1,4-benzoquinone + H2O (R08773, EC 1.14.13.-). Catalysed by 4-hydroxy-3-polyprenylbenzoate 5-hydroxylase / 2-methoxy-6-polyprenylphenol 4-hydroxylase: Coq6.
- 2-Polyprenyl-6-methoxy-1,4-benzoquinone <=> 2-Polyprenyl-3-methyl-6-methoxy-1,4-benzoquinone. 2-Polyprenyl-6-methoxy-1,4-benzoquinone + S-Adenosyl-L-methionine <=> 2-Polyprenyl-3-methyl-6-methoxy-1,4-benzoquinone + S-Adenosyl-L-homocysteine (R08774). Catalysed by 2-methoxy-6-polyprenyl-1,4-benzoquinol methylase: Coq5, 120958756.
- 2-Polyprenyl-3-methyl-6-methoxy-1,4-benzoquinone <=> 2-Polyprenyl-3-methyl-5-hydroxy-6-methoxy-1,4-benzoquinone. 2-Polyprenyl-3-methyl-6-methoxy-1,4-benzoquinone + Reduced acceptor + Oxygen <=> 2-Polyprenyl-3-methyl-5-hydroxy-6-methoxy-1,4-benzoquinone + Acceptor + H2O (R08775, EC 1.14.13.-). Catalysed by 3-demethoxyubiquinol 3-hydroxylase: Coq7, 120952927.
- 2-Polyprenyl-3-methyl-5-hydroxy-6-methoxy-1,4-benzoquinone <=> Ubiquinone. 2-Polyprenyl-3-methyl-5-hydroxy-6-methoxy-1,4-benzoquinone + S-Adenosyl-L-methionine <=> Ubiquinone + S-Adenosyl-L-homocysteine (R08781, EC 2.1.1.64). Catalysed by polyprenyldihydroxybenzoate methyltransferase / 3-demethylubiquinol 3-O-methyltransferase: 120957077, Coq3.
- D-Fructose 6-phosphate <=> D-Fructose 1,6-bisphosphate. ATP + D-Fructose 6-phosphate <=> ADP + D-Fructose 1,6-bisphosphate (R00756, EC 2.7.1.11). Catalysed by 6-phosphofructokinase 1: Pfk (120948545).
- D-Fructose 1,6-bisphosphate <=> Glycerone phosphate + D-Glyceraldehyde 3-phosphate (R01068, EC 4.1.2.13). Catalysed by fructose-bisphosphate aldolase, class I: Ald1 (120953950).
- D-Glyceraldehyde 3-phosphate <=> Glycerone phosphate (R01015, EC 5.3.1.1). Catalysed by triosephosphate isomerase (TIM): Tpi (120961663).
- D-Glyceraldehyde 3-phosphate <=> 3-Phospho-D-glyceroyl phosphate. D-Glyceraldehyde 3-phosphate + Orthophosphate + NAD+ <=> 3-Phospho-D-glyceroyl phosphate + NADH + H+ (R01061, EC 1.2.1.12). Catalysed by glyceraldehyde 3-phosphate dehydrogenase (phosphorylating): 120958972.
- D-Glyceraldehyde 3-phosphate + D-Fructose 6-phosphate <=> D-Erythrose 4-phosphate + D-Xylulose 5-phosphate. D-Fructose 6-phosphate + D-Glyceraldehyde 3-phosphate <=> D-Erythrose 4-phosphate + D-Xylulose 5-phosphate (R01067, EC 2.2.1.1). Catalysed by transketolase: 120954622.
- D-Glyceraldehyde 3-phosphate + Sedoheptulose 7-phosphate <=> D-Xylulose 5-phosphate + D-Ribose 5-phosphate. Sedoheptulose 7-phosphate + D-Glyceraldehyde 3-phosphate <=> D-Ribose 5-phosphate + D-Xylulose 5-phosphate (R01641, EC 2.2.1.1). Catalysed by transketolase: 120954622.
- D-Ribose 5-phosphate <=> 5-Phospho-alpha-D-ribose 1-diphosphate. ATP + D-Ribose 5-phosphate <=> AMP + 5-Phospho-alpha-D-ribose 1-diphosphate (R01049, EC 2.7.6.1). Catalysed by ribose-phosphate pyrophosphokinase: Prps (120961151).
- D-Ribose 5-phosphate <=> D-Ribulose 5-phosphate (R01056, EC 5.3.1.6). Catalysed by ribose 5-phosphate isomerase A: Rpi (120955259).
- D-Glyceraldehyde 3-phosphate + Sedoheptulose 7-phosphate <=> D-Erythrose 4-phosphate + D-Fructose 6-phosphate. Sedoheptulose 7-phosphate + D-Glyceraldehyde 3-phosphate <=> D-Erythrose 4-phosphate + D-Fructose 6-phosphate (R08575, EC 2.2.1.2). Catalysed by transaldolase: Taldo (120955093).
- 2-Oxoadipate <=> Glutaryl-CoA. 2-Oxoadipate + CoA + NAD+ <=> Glutaryl-CoA + CO2 + NADH + H+ (R01933, EC 1.2.1.-). Catalysed by dihydrolipoyl dehydrogenase: 120955778; 2-oxoglutarate dehydrogenase E2 component (dihydrolipoamide succinyltransferase): 120948261; 2-oxoadipate dehydrogenase E1 component: 120949321.
- Glutaryl-CoA <=> Crotonoyl-CoA. Glutaryl-CoA + Electron-transferring flavoprotein <=> Crotonoyl-CoA + Reduced electron-transferring flavoprotein + CO2 (R02488, EC 1.3.8.6). Catalysed by glutaryl-CoA dehydrogenase: 120956424.
- L-2-Aminoadipate 6-semialdehyde <=> N6-(L-1,3-Dicarboxypropyl)-L-lysine. N6-(L-1,3-Dicarboxypropyl)-L-lysine + NAD+ + H2O <=> L-Glutamate + L-2-Aminoadipate 6-semialdehyde + NADH + H+ (R02313, EC 1.5.1.9). Catalysed by alpha-aminoadipic semialdehyde synthase: LKRSDH (120957044).
- N6-(L-1,3-Dicarboxypropyl)-L-lysine <=> L-Lysine. N6-(L-1,3-Dicarboxypropyl)-L-lysine + NADP+ + H2O <=> L-Lysine + 2-Oxoglutarate + NADPH + H+ (R00716, EC 1.5.1.8). Catalysed by alpha-aminoadipic semialdehyde synthase: LKRSDH.
- L-2-Aminoadipate <=> L-2-Aminoadipate 6-semialdehyde. L-2-Aminoadipate 6-semialdehyde + NAD+ + H2O <=> L-2-Aminoadipate + NADH + H+ (R03102, EC 1.2.1.31). Catalysed by aldehyde dehydrogenase family 7 member A1: Aldh7A1.
- L-2-Aminoadipate <=> L-2-Aminoadipate 6-semialdehyde. L-2-Aminoadipate 6-semialdehyde + NADP+ + H2O <=> L-2-Aminoadipate + NADPH + H+ (R03103, EC 1.2.1.31). Catalysed by aldehyde dehydrogenase family 7 member A1: Aldh7A1.
- Cephalosporin C <=> (7R)-7-(5-Carboxy-5-oxopentanoyl)aminocephalosporinate. Cephalosporin C + H2O + Oxygen <=> (7R)-7-(5-Carboxy-5-oxopentanoyl)aminocephalosporinate + Ammonia + Hydrogen peroxide (R07400, EC 1.4.3.3). Catalysed by D-amino-acid oxidase: 120948434, Daao2 (120950806).
- S-Adenosyl-L-methionine <=> S-Adenosylmethioninamine. S-Adenosyl-L-methionine + H+ <=> S-Adenosylmethioninamine + CO2 (R00178, EC 4.1.1.50). Catalysed by S-adenosylmethionine decarboxylase: SamDC (120955506).
- L-Arginine <=> Urea + L-Ornithine. L-Arginine + H2O <=> L-Ornithine + Urea (R00551, EC 3.5.3.1). Catalysed by arginase: arg (120958817).
- L-Arginine <=> L-Citrulline. 2 L-Arginine + 4 Oxygen + 3 NADPH + 3 H+ <=> 2 Nitric oxide + 2 L-Citrulline + 3 NADP+ + 4 H2O (R00557, EC 1.14.13.39). Catalysed by nitric-oxide synthase, brain: Nos (120957719).
- Isocitrate <=> 2-Oxoglutarate. Isocitrate + NAD+ <=> 2-Oxoglutarate + CO2 + NADH + H+ (R00709, EC 1.1.1.41). Catalysed by isocitrate dehydrogenase (NAD+): Idh3g (120947668), Idh3a (120949048), Idh3b (120955423).
- Isocitrate <=> Oxalosuccinate. Isocitrate + NADP+ <=> Oxalosuccinate + NADPH + H+ (R01899, EC 1.1.1.42). Catalysed by isocitrate dehydrogenase: Idh (120949626), 120951192.
- Oxalosuccinate <=> 2-Oxoglutarate. Oxalosuccinate <=> 2-Oxoglutarate + CO2 (R00268, EC 1.1.1.42). Catalysed by isocitrate dehydrogenase: Idh, 120951192.
- (S)-Malate <=> Fumarate. (S)-Malate <=> Fumarate + H2O (R01082, EC 4.2.1.2). Catalysed by fumarate hydratase, class II: 120951466.
- D-Glucose 1-phosphate <=> alpha-D-Glucose 6-phosphate (R00959, EC 5.4.2.2). Catalysed by phosphoglucomutase: Pgm1 (120949960).
- alpha-D-Glucose 6-phosphate <=> beta-D-Glucose 6-phosphate (R02739, EC 5.1.3.15, 5.3.1.9). Catalysed by glucose-6-phosphate 1-epimerase: 120957021; glucose-6-phosphate isomerase: Pgi (120957593).
- beta-D-Glucose 6-phosphate <=> D-Glucono-1,5-lactone 6-phosphate. beta-D-Glucose 6-phosphate + NADP+ <=> D-Glucono-1,5-lactone 6-phosphate + NADPH + H+ (R02736, EC 1.1.1.363, 1.1.1.49). Catalysed by glucose-6-phosphate 1-dehydrogenase: Zw (120956698).
- D-Glucono-1,5-lactone 6-phosphate <=> 6-Phospho-D-gluconate. D-Glucono-1,5-lactone 6-phosphate + H2O <=> 6-Phospho-D-gluconate (R02035, EC 3.1.1.31). Catalysed by 6-phosphogluconolactonase: 120956718.
- 6-Phospho-D-gluconate <=> D-Ribulose 5-phosphate. 6-Phospho-D-gluconate + NADP+ <=> D-Ribulose 5-phosphate + CO2 + NADPH + H+ (R01528, EC 1.1.1.44). Catalysed by 6-phosphogluconate dehydrogenase: Pgd (120947760).
- 6-Phospho-D-gluconate <=> D-Ribulose 5-phosphate. 6-Phospho-D-gluconate + NAD+ <=> D-Ribulose 5-phosphate + CO2 + NADH + H+ (R10221, EC 1.1.1.343). Catalysed by 6-phosphogluconate dehydrogenase: Pgd.
- beta-D-Glucose 6-phosphate <=> D-Glucono-1,5-lactone 6-phosphate. beta-D-Glucose 6-phosphate + NAD+ <=> D-Glucono-1,5-lactone 6-phosphate + NADH + H+ (R10907, EC 1.1.1.363). Catalysed by glucose-6-phosphate 1-dehydrogenase: Zw.
- alpha-D-Glucose 6-phosphate <=> beta-D-Fructose 6-phosphate (R02740, EC 5.3.1.9). Catalysed by glucose-6-phosphate isomerase: Pgi.
- alpha-D-Glucose 6-phosphate <=> D-Fructose 6-phosphate (R13199, EC 5.3.1.9). Catalysed by glucose-6-phosphate isomerase: Pgi.
- D-Glucose 1-phosphate <=> D-Glucose 6-phosphate (R08639, EC 5.4.2.2). Catalysed by phosphoglucomutase: Pgm1.
- D-Glucose 6-phosphate <=> D-Glucose. ATP + D-Glucose <=> ADP + D-Glucose 6-phosphate (R00299, EC 2.7.1.1). Catalysed by hexokinase: Hex-A (120960075).
- D-Glucose <=> D-Glucono-1,5-lactone. D-Glucose + Quinone <=> D-Glucono-1,5-lactone + Hydroquinone (R00305, EC 1.1.5.9). Catalysed by glucose 1-dehydrogenase (FAD, quinone): Gld (120948784), 120952528, 120952529.
- D-Glucono-1,5-lactone <=> D-Gluconic acid. D-Glucono-1,5-lactone + H2O <=> D-Gluconic acid (R01519, EC 3.1.1.17). Catalysed by gluconolactonase: 120951552, 120958459, 120958460.
- D-Glucose 6-phosphate <=> D-Glucose. D-Glucose 6-phosphate + H2O <=> D-Glucose + Orthophosphate (R00303, EC 3.1.3.9). Catalysed by glucose-6-phosphatase: G6P (120958851).
- D-Glucose 6-phosphate <=> D-Fructose 6-phosphate (R00771, EC 5.3.1.9). Catalysed by glucose-6-phosphate isomerase: Pgi.
- D-Glucose 6-phosphate <=> 1D-myo-Inositol 3-phosphate (R07324, EC 5.5.1.4). Catalysed by myo-inositol-1-phosphate synthase: Inos (120957167).
- 1D-myo-Inositol 3-phosphate <=> myo-Inositol. 1D-myo-Inositol 3-phosphate + H2O <=> myo-Inositol + Orthophosphate (R01187, EC 3.1.3.25). Catalysed by myo-inositol-1(or 4)-monophosphatase: 120952926, 120959424.
- Starch <=> D-Glucose 1-phosphate. Starch + Orthophosphate <=> Amylose + D-Glucose 1-phosphate (R02111, EC 2.4.1.1). Catalysed by glycogen phosphorylase: 120955919; glycogen debranching enzyme: 120953075.
- Starch <=> Maltose + Dextrin. Starch <=> Dextrin + Maltose (R02112, EC 3.2.1.1). Catalysed by alpha-amylase: 120951142, 120951143, 120951594, 120954948, 120957228.
- Maltodextrin <=> Maltose. Maltodextrin + H2O <=> Maltose (R11262, EC 3.2.1.1). Catalysed by alpha-amylase: 120951142, 120951143, 120951594, 120954948, 120957228.
- alpha,alpha-Trehalose <=> D-Glucose. alpha,alpha-Trehalose + H2O <=> 2 D-Glucose (R00010, EC 3.2.1.28). Catalysed by alpha,alpha-trehalase: 120954857.
- Succinate <=> Succinyl-CoA. GTP + Succinate + CoA <=> GDP + Orthophosphate + Succinyl-CoA (R00432, EC 6.2.1.4). Catalysed by succinyl-CoA synthetase alpha subunit: Scsalpha1 (120948411); succinyl-CoA synthetase beta subunit: ScsbetaA (120947923), ScsbetaG (120949042).
- Succinate <=> Succinyl-CoA. ITP + Succinate + CoA <=> IDP + Orthophosphate + Succinyl-CoA (R00727, EC 6.2.1.4). Catalysed by succinyl-CoA synthetase alpha subunit: Scsalpha1; succinyl-CoA synthetase beta subunit: ScsbetaA, ScsbetaG.
- Succinate <=> Fumarate. Quinone + Succinate <=> Hydroquinone + Fumarate (R02164, EC 1.3.5.1). Catalysed by succinate dehydrogenase (ubiquinone) flavoprotein subunit: SdhA (120958842); succinate dehydrogenase (ubiquinone) iron-sulfur subunit: SdhB (120949915); succinate dehydrogenase (ubiquinone) cytochrome b560 subunit: 120959050; succinate dehydrogenase (ubiquinone) membrane anchor subunit: SdhD (120951977).
- L-Threonine <=> Glycine. L-Threonine <=> Glycine + Acetaldehyde (R00751, EC 4.1.2.48). Catalysed by threonine aldolase: 120951585.
- L-Threonine <=> 2-Oxobutanoate. L-Threonine <=> 2-Oxobutanoate + Ammonia (R00996, EC 4.3.1.19). Catalysed by threonine dehydratase: 120951278.
- Fe-coproporphyrin III <=> Coproporphyrin III. Fe-coproporphyrin III + 2 H+ <=> Coproporphyrin III + Fe2+ (R11329, EC 4.99.1.9). Catalysed by protoporphyrin/coproporphyrin ferrochelatase: FeCH.
- Aminofructose 6-phosphate <=> Iminoerythrose 4-phosphate. Aminofructose 6-phosphate + D-Ribose 5-phosphate <=> Iminoerythrose 4-phosphate + Sedoheptulose 7-phosphate (R06590, EC 2.2.1.1). Catalysed by transketolase: 120954622.
- AMP <=> ADP. ATP + AMP <=> 2 ADP (R00127, EC 2.7.4.3). Catalysed by adenylate kinase: Ak2 (120953356), Ak1 (120955700); adenylate kinase: Ak6 (120953613).
- AMP <=> IMP. AMP + H2O <=> IMP + Ammonia (R00181, EC 3.5.4.6). Catalysed by AMP deaminase: 120959892.
- IMP <=> 1-(5'-Phosphoribosyl)-5-formamido-4-imidazolecarboxamide. IMP + H2O <=> 1-(5'-Phosphoribosyl)-5-formamido-4-imidazolecarboxamide (R01127, EC 3.5.4.10). Catalysed by phosphoribosylaminoimidazolecarboxamide formyltransferase / IMP cyclohydrolase: 120951290.
- IMP <=> Xanthosine 5'-phosphate. IMP + NAD+ + H2O <=> Xanthosine 5'-phosphate + NADH + H+ (R01130, EC 1.1.1.205). Catalysed by IMP dehydrogenase: ras (120957045).
- Xanthosine 5'-phosphate <=> Xanthosine. Xanthosine 5'-phosphate + H2O <=> Xanthosine + Orthophosphate (R02719, EC 3.1.3.5). Catalysed by 5'-nucleotidase: 120951051, Nt5b (120961404); 5'-nucleotidase: 120953694.
- Xanthosine <=> Xanthine. Xanthosine + Orthophosphate <=> Xanthine + alpha-D-Ribose 1-phosphate (R02297, EC 2.4.2.1). Catalysed by purine-nucleoside phosphorylase: 120949002, 120949003.
- AMP <=> ADP. Nucleoside triphosphate + AMP <=> NDP + ADP (R00333, EC 2.7.4.10). Catalysed by nucleoside-triphosphate--adenylate kinase: Ak3 (120958966).
- L-Asparagine <=> L-Aspartate. L-Asparagine + H2O <=> L-Aspartate + Ammonia (R00485, EC 3.5.1.1). Catalysed by L-asparaginase / beta-aspartyl-peptidase: 120955636.
- Sulfate <=> Adenylyl sulfate. ATP + Sulfate <=> Diphosphate + Adenylyl sulfate (R00529, EC 2.7.7.4). Catalysed by 3'-phosphoadenosine 5'-phosphosulfate synthase: Papss (120951632).
- L-Asparagine <=> L-Aspartate. ATP + L-Aspartate + L-Glutamine + H2O <=> AMP + Diphosphate + L-Asparagine + L-Glutamate (R00578, EC 6.3.5.4). Catalysed by asparagine synthase (glutamine-hydrolysing): AsnS (120953512).
- N-Acetylornithine <=> L-Ornithine. N-Acetylornithine + H2O <=> Acetate + L-Ornithine (R00669, EC 3.5.1.14). Catalysed by aminoacylase: 120955387.
- (S)-Lactate <=> Pyruvate. (S)-Lactate + NAD+ <=> Pyruvate + NADH + H+ (R00703, EC 1.1.1.27). Catalysed by L-lactate dehydrogenase: 120950559.
- Ethanol <=> Acetaldehyde. Ethanol + NADP+ <=> Acetaldehyde + NADPH + H+ (R00746, EC 1.1.1.2). Catalysed by alcohol dehydrogenase (NADP+): 120948838.
- Ethanol <=> Acetaldehyde. Ethanol + NAD+ <=> Acetaldehyde + NADH + H+ (R00754, EC 1.1.1.1). Catalysed by S-(hydroxymethyl)glutathione dehydrogenase / alcohol dehydrogenase: Fdh (120957900).
- 5-Phosphoribosylamine <=> 5-Phospho-alpha-D-ribose 1-diphosphate. 5-Phosphoribosylamine + Diphosphate + L-Glutamate <=> L-Glutamine + 5-Phospho-alpha-D-ribose 1-diphosphate + H2O (R01072, EC 2.4.2.14). Catalysed by amidophosphoribosyltransferase: 120947708.
- L-Leucine <=> 4-Methyl-2-oxopentanoate. L-Leucine + 2-Oxoglutarate <=> 4-Methyl-2-oxopentanoate + L-Glutamate (R01090, EC 2.6.1.42). Catalysed by branched-chain amino acid aminotransferase: Bcat.
- Butanoyl-CoA <=> Crotonoyl-CoA. Butanoyl-CoA + FAD <=> FADH2 + Crotonoyl-CoA (R01175, EC 1.3.3.6, 1.3.8.1, 1.3.8.7). Catalysed by acyl-CoA oxidase: 120954608, ACOX1, 120954676, 120956567, Acox3; butyryl-CoA dehydrogenase: Arc42 (120950349), 120956385; acyl-CoA dehydrogenase: Mcad (120950231); short-chain 2-methylacyl-CoA dehydrogenase: 120957175.
- alpha-D-Glucose <=> beta-D-Glucose (R01602, EC 5.1.3.3). Catalysed by aldose 1-epimerase: 120953562.
- beta-D-Glucose <=> beta-D-Glucose 6-phosphate. ATP + beta-D-Glucose <=> ADP + beta-D-Glucose 6-phosphate (R01600, EC 2.7.1.1). Catalysed by hexokinase: Hex-A.
- beta-D-Glucose <=> beta-D-Glucose 6-phosphate. beta-D-Glucose + ADP <=> beta-D-Glucose 6-phosphate + AMP (R09086, EC 2.7.1.147). Catalysed by ADP-dependent glucokinase: 120950186.
- alpha-D-Glucose <=> alpha-D-Glucose 6-phosphate. ATP + alpha-D-Glucose <=> ADP + alpha-D-Glucose 6-phosphate (R01786, EC 2.7.1.1). Catalysed by hexokinase: Hex-A.
- (S)-3-Hydroxybutanoyl-CoA <=> Acetoacetyl-CoA. (S)-3-Hydroxybutanoyl-CoA + NAD+ <=> Acetoacetyl-CoA + NADH + H+ (R01975, EC 1.1.1.35). Catalysed by 3-hydroxyacyl-CoA dehydrogenase: 120959440, 120959441.
- 2-Hexaprenyl-3-methyl-5-hydroxy-6-methoxy-1,4-benzoquinone <=> Ubiquinone-6. 2-Hexaprenyl-3-methyl-5-hydroxy-6-methoxy-1,4-benzoquinone + S-Adenosyl-L-methionine <=> Ubiquinone-6 + S-Adenosyl-L-homocysteine (R02175, EC 2.1.1.64). Catalysed by polyprenyldihydroxybenzoate methyltransferase / 3-demethylubiquinol 3-O-methyltransferase: 120957077, Coq3.
- Bilirubin <=> Bilirubin beta-diglucuronide. 2 UDP-glucuronate + Bilirubin <=> 2 UDP + Bilirubin beta-diglucuronide (R02389, EC 2.4.1.17). Catalysed by glucuronosyltransferase: 120948138, 120948893, 120949183, 120949990, 120951035, 120951287, 120953259, 120953260, 120954599, 120954755, 120955198, 120957987, 120958710, 120959006, 120959007, 120960113.
- Bilirubin beta-diglucuronide <=> D-Urobilinogen. Bilirubin beta-diglucuronide + 2 H2O + 3 Reduced acceptor <=> D-Urobilinogen + 2 D-Glucuronate + 3 Acceptor (R04979, EC 3.2.1.31). Catalysed by beta-glucuronidase: 120956713.
- Bilirubin <=> Biliverdin. Bilirubin + NAD+ <=> Biliverdin + NADH + H+ (R02391, EC 1.3.1.24). Catalysed by biliverdin reductase / flavin reductase: 120949584.
- Bilirubin <=> Biliverdin. Bilirubin + NADP+ <=> Biliverdin + NADPH + H+ (R02393, EC 1.3.1.24). Catalysed by biliverdin reductase / flavin reductase: 120949584.
- Long-chain acyl-CoA <=> Long-chain alcohol. Long-chain acyl-CoA + 2 NADPH + 2 H+ <=> Long-chain alcohol + 2 NADP+ + CoA (R10104, EC 1.2.1.84). Catalysed by alcohol-forming fatty acyl-CoA reductase: 120947559, 120948880, 120949455, 120950562, 120951296, 120951947, 120952694, 120956227, 120957394, 120957746, 120958755, 120961011, 120961439, 120961526, 120961527.
- (S)-3-Hydroxybutanoyl-CoA <=> Crotonoyl-CoA. (S)-3-Hydroxybutanoyl-CoA <=> Crotonoyl-CoA + H2O (R03026, EC 4.2.1.17). Catalysed by enoyl-CoA hydratase: Echs1 (120957174); enoyl-CoA hydratase / long-chain 3-hydroxyacyl-CoA dehydrogenase: Mtpalpha (120955422).
- (S)-2-Methylbutanoyl-CoA <=> 2-Methylbut-2-enoyl-CoA. (S)-2-Methylbutanoyl-CoA + Acceptor <=> 2-Methylbut-2-enoyl-CoA + Reduced acceptor (R03172, EC 1.3.8.1, 1.3.8.5, 1.3.8.7). Catalysed by butyryl-CoA dehydrogenase: Arc42, 120956385; acyl-CoA dehydrogenase: Mcad; short-chain 2-methylacyl-CoA dehydrogenase: 120957175.
- Links (S)-2-Methylbutanoyl-CoA and CoA. (S)-2-Methylbutanoyl-CoA + Enzyme N6-(dihydrolipoyl)lysine <=> CoA + [Dihydrolipoyllysine-residue (2-methylpropanoyl)transferase] S-(2-methylbutanoyl)dihydrolipoyllysine (R03174, EC 2.3.1.168). Catalysed by 2-oxoisovalerate dehydrogenase E2 component (dihydrolipoyl transacylase): Dbct (120952749).
- (2E,6E)-Farnesol <=> 2-trans,6-trans-Farnesal. (2E,6E)-Farnesol + NADP+ <=> 2-trans,6-trans-Farnesal + NADPH + H+ (R03264, EC 1.1.1.216). Catalysed by NADP+-dependent farnesol dehydrogenase: 120951265, 120953739, 120953741, 120953742, 120953743, 120957880.
- 5-Phosphoribosylamine <=> 5'-Phosphoribosylglycinamide. ATP + 5-Phosphoribosylamine + Glycine <=> ADP + Orthophosphate + 5'-Phosphoribosylglycinamide (R04144, EC 6.3.4.13). Catalysed by phosphoribosylamine--glycine ligase / phosphoribosylglycinamide formyltransferase / phosphoribosylformylglycinamidine cyclo-ligase: Gart (120956491).
- 5'-Phosphoribosylglycinamide <=> 5'-Phosphoribosyl-N-formylglycinamide. 10-Formyltetrahydrofolate + 5'-Phosphoribosylglycinamide <=> Tetrahydrofolate + 5'-Phosphoribosyl-N-formylglycinamide (R04325, EC 2.1.2.2). Catalysed by phosphoribosylamine--glycine ligase / phosphoribosylglycinamide formyltransferase / phosphoribosylformylglycinamidine cyclo-ligase: Gart.
- 5'-Phosphoribosyl-N-formylglycinamide <=> 2-(Formamido)-N1-(5'-phosphoribosyl)acetamidine. ATP + 5'-Phosphoribosyl-N-formylglycinamide + L-Glutamine + H2O <=> ADP + Orthophosphate + 2-(Formamido)-N1-(5'-phosphoribosyl)acetamidine + L-Glutamate (R04463, EC 6.3.5.3). Catalysed by phosphoribosylformylglycinamidine synthase: Pfas (120950358).
- 2-(Formamido)-N1-(5'-phosphoribosyl)acetamidine <=> Aminoimidazole ribotide. ATP + 2-(Formamido)-N1-(5'-phosphoribosyl)acetamidine <=> ADP + Orthophosphate + Aminoimidazole ribotide (R04208, EC 6.3.3.1). Catalysed by phosphoribosylamine--glycine ligase / phosphoribosylglycinamide formyltransferase / phosphoribosylformylglycinamidine cyclo-ligase: Gart.
- 1-(5-Phospho-D-ribosyl)-5-amino-4-imidazolecarboxylate <=> Aminoimidazole ribotide. 1-(5-Phospho-D-ribosyl)-5-amino-4-imidazolecarboxylate <=> Aminoimidazole ribotide + CO2 (R04209, EC 4.1.1.21). Catalysed by phosphoribosylaminoimidazole carboxylase / phosphoribosylaminoimidazole-succinocarboxamide synthase: Paics (120947737).
- 1-(5-Phospho-D-ribosyl)-5-amino-4-imidazolecarboxylate <=> 1-(5'-Phosphoribosyl)-5-amino-4-(N-succinocarboxamide)-imidazole. ATP + 1-(5-Phospho-D-ribosyl)-5-amino-4-imidazolecarboxylate + L-Aspartate <=> ADP + Orthophosphate + 1-(5'-Phosphoribosyl)-5-amino-4-(N-succinocarboxamide)-imidazole (R04591, EC 6.3.2.6). Catalysed by phosphoribosylaminoimidazole carboxylase / phosphoribosylaminoimidazole-succinocarboxamide synthase: Paics.
- 1-(5'-Phosphoribosyl)-5-amino-4-(N-succinocarboxamide)-imidazole <=> 1-(5'-Phosphoribosyl)-5-amino-4-imidazolecarboxamide. 1-(5'-Phosphoribosyl)-5-amino-4-(N-succinocarboxamide)-imidazole <=> Fumarate + 1-(5'-Phosphoribosyl)-5-amino-4-imidazolecarboxamide (R04559, EC 4.3.2.2). Catalysed by adenylosuccinate lyase: Adsl (120952797).
- 1-(5'-Phosphoribosyl)-5-amino-4-imidazolecarboxamide <=> 1-(5'-Phosphoribosyl)-5-formamido-4-imidazolecarboxamide. 10-Formyltetrahydrofolate + 1-(5'-Phosphoribosyl)-5-amino-4-imidazolecarboxamide <=> Tetrahydrofolate + 1-(5'-Phosphoribosyl)-5-formamido-4-imidazolecarboxamide (R04560, EC 2.1.2.3). Catalysed by phosphoribosylaminoimidazolecarboxamide formyltransferase / IMP cyclohydrolase: 120951290.
- (2S,3S)-3-Hydroxy-2-methylbutanoyl-CoA <=> 2-Methylacetoacetyl-CoA. (2S,3S)-3-Hydroxy-2-methylbutanoyl-CoA + NAD+ <=> 2-Methylacetoacetyl-CoA + NADH + H+ (R04203, EC 1.1.1.178, 1.1.1.35). Catalysed by 3-hydroxyacyl-CoA dehydrogenase: 120959440, 120959441; 3-hydroxyacyl-CoA dehydrogenase / 3-hydroxy-2-methylbutyryl-CoA dehydrogenase: scu (120949516).
- (2S,3S)-3-Hydroxy-2-methylbutanoyl-CoA <=> 2-Methylbut-2-enoyl-CoA. (2S,3S)-3-Hydroxy-2-methylbutanoyl-CoA <=> 2-Methylbut-2-enoyl-CoA + H2O (R04204, EC 4.2.1.17). Catalysed by enoyl-CoA hydratase: Echs1; enoyl-CoA hydratase / long-chain 3-hydroxyacyl-CoA dehydrogenase: Mtpalpha.
- 1,7-Dimethylxanthine <=> 1,7-Dimethyluric acid. 1,7-Dimethylxanthine + Oxygen + H2O <=> 1,7-Dimethyluric acid + Hydrogen peroxide (R07977, EC 1.17.3.2). Catalysed by xanthine dehydrogenase/oxidase: 120951441, 120951442, 120952638, 120953808, 120953811, 120953812, 120953813, 120953814, 120956350, 120956351.
- alpha-D-Glucose <=> alpha-D-Glucose 6-phosphate. alpha-D-Glucose + ADP <=> alpha-D-Glucose 6-phosphate + AMP (R09085, EC 2.7.1.147). Catalysed by ADP-dependent glucokinase: 120950186.
- Very-long-chain (3R)-3-hydroxyacyl-CoA <=> Very-long-chain 3-oxoacyl-CoA. Very-long-chain (3R)-3-hydroxyacyl-CoA + NADP+ <=> Very-long-chain 3-oxoacyl-CoA + NADPH + H+ (R10826, EC 1.1.1.330). Catalysed by 17beta-estradiol 17-dehydrogenase / very-long-chain 3-oxoacyl-CoA reductase: spidey (120949459), 120956736, 120956737, 120956738, 120958869.
- Very-long-chain (3R)-3-hydroxyacyl-CoA <=> Very-long-chain trans-2,3-dehydroacyl-CoA. Very-long-chain (3R)-3-hydroxyacyl-CoA <=> Very-long-chain trans-2,3-dehydroacyl-CoA + H2O (R10827, EC 4.2.1.134). Catalysed by very-long-chain (3R)-3-hydroxyacyl-CoA dehydratase: 120949211, Hacd1 (120949213).
- Very-long-chain trans-2,3-dehydroacyl-CoA <=> Very-long-chain acyl-CoA. Very-long-chain acyl-CoA + NADP+ <=> Very-long-chain trans-2,3-dehydroacyl-CoA + NADPH + H+ (R10828, EC 1.3.1.93). Catalysed by very-long-chain enoyl-CoA reductase: Sc2 (120955082).
- UDP-glucose <=> D-Glucose 1-phosphate. UTP + D-Glucose 1-phosphate <=> Diphosphate + UDP-glucose (R00289, EC 2.7.7.9). Catalysed by UTP--glucose-1-phosphate uridylyltransferase: UGP (120951633).
- UDP-glucose <=> Amylose. UDP-glucose + Amylose <=> UDP + Amylose (R00292, EC 2.4.1.11). Catalysed by glycogen synthase: GlyS (120949506); glycogenin: Gyg (120953575).
- D-Fructose <=> D-Fructose 6-phosphate. ATP + D-Fructose <=> ADP + D-Fructose 6-phosphate (R00760, EC 2.7.1.1). Catalysed by hexokinase: Hex-A.
- Sucrose <=> D-Fructose. Sucrose + H2O <=> D-Fructose + D-Glucose (R00801, EC 3.2.1.20). Catalysed by alpha-glucosidase: 120947377, 120953018, 120955164, 120955595, 120956600, 120956601, 120956603, 120956604, 120956605, 120956704, 120959678; lysosomal alpha-glucosidase: 120950793.
- UDP-glucose <=> alpha,alpha'-Trehalose 6-phosphate. UDP-glucose + alpha-D-Glucose 6-phosphate <=> UDP + alpha,alpha'-Trehalose 6-phosphate (R02737, EC 2.4.1.15). Catalysed by trehalose 6-phosphate synthase/phosphatase: Tps1 (120958603).
- alpha,alpha'-Trehalose 6-phosphate <=> alpha,alpha-Trehalose. alpha,alpha'-Trehalose 6-phosphate + H2O <=> alpha,alpha-Trehalose + Orthophosphate (R02778, EC 3.1.3.12). Catalysed by trehalose 6-phosphate phosphatase: 120958604; trehalose 6-phosphate synthase/phosphatase: Tps1.
- (S)-3-Methyl-2-oxopentanoic acid + Enzyme N6-(lipoyl)lysine <=> [Dihydrolipoyllysine-residue (2-methylpropanoyl)transferase] S-(2-methylbutanoyl)dihydrolipoyllysine + CO2 (R04225, EC 1.2.4.4). Catalysed by 2-oxoisovalerate dehydrogenase E1 component subunit alpha: BckdhA (120949267); 2-oxoisovalerate dehydrogenase E1 component subunit beta: BckdhB (120947573).
- Enzyme N6-(dihydrolipoyl)lysine + NAD+ <=> Enzyme N6-(lipoyl)lysine + NADH + H+ (R07618, EC 1.8.1.4). Catalysed by dihydrolipoyl dehydrogenase: 120955778.

Other genes on the map
- 120947304: putative inositol monophosphatase 3 [K15759; EC 3.1.3.7]

Modules complete in this genome
- C10-C20 isoprenoid biosynthesis, non-plant eukaryotes (M00367)
- C5 isoprenoid biosynthesis, mevalonate pathway (M00095)
- Heme biosynthesis, animals and fungi, glycine => heme (M00868)
